# Cardiolipin Biosynthesis CL(10:0/13:0/14:0/16:0) (SMP0176991, PW178683)

Organism: Homo sapiens
Category: Metabolite Pathway / Metabolic

## Summary
Cardiolipin (CL) is an important component of the inner mitochondrial membrane where it constitutes about 20% of the total lipid composition. It is essential for the optimal function of numerous enzymes that are involved in mitochondrial energy metabolism (Wikipedia). Cardiolipin biosynthesis occurs mainly in the mitochondria, but there also exists an alternative synthesis route for CDP-diacylglycerol that takes place in the endoplasmic reticulum. This second route may supplement this pathway. All membrane-localized enzymes are coloured dark green in the image. First, dihydroxyacetone phosphate (or glycerone phosphate) from glycolysis is used by the cytosolic enzyme glycerol-3-phosphate dehydrogenase [NAD(+)] to synthesize sn-glycerol 3-phosphate. Second, the mitochondrial outer membrane enzyme glycerol-3-phosphate acyltransferase esterifies an acyl-group to the sn-1 position of sn-glycerol 3-phosphate to form 1-acyl-sn-glycerol 3-phosphate (lysophosphatidic acid or LPA). Third, the enzyme 1-acyl-sn-glycerol-3-phosphate acyltransferase converts LPA into phosphatidic acid (PA or 1,2-diacyl-sn-glycerol 3-phosphate) by esterifying an acyl-group to the sn-2 position of the glycerol backbone. PA is then transferred to the inner mitochondrial membrane to continue cardiolipin synthesis. Fourth, magnesium-dependent phosphatidate cytidylyltransferase catalyzes the conversion of PA into CDP-diacylglycerol. Fifth, CDP-diacylglycerol--glycerol-3-phosphate 3-phosphatidyltransferase synthesizes phosphatidylglycerophosphate (PGP). Sixth, phosphatidylglycerophosphatase and protein-tyrosine phosphatase dephosphorylates PGP to form phosphatidylglycerol (PG). Last, cardiolipin synthase catalyzes the synthesis of cardiolipin by transferring a phosphatidyl group from a second CDP-diacylglycerol to PG. It requires a divalent metal cation cofactor.

## Reactions among these elements
1. Dihydroxyacetone phosphate + NADH => Glycerol 3-phosphate + NAD; enzyme: Glycerol-3-phosphate dehydrogenase [NAD(+)], cytoplasmic (GPD1)
2. Decanoyl-CoA + Glycerol 3-phosphate => Coenzyme A + LysoPA(10:0/0:0); enzyme: Glycerol-3-phosphate acyltransferase (GPAM), glycerol-3-phosphate acyltransferase
3. LysoPA(10:0/0:0) + Tridecanoyl-CoA => Coenzyme A + PA(10:0/13:0); enzyme: 1-Acyl-sn-glycerol-3-phosphate acyltransferase epsilon

## Proteins
Glycerol-3-phosphate dehydrogenase [NAD(+)], cytoplasmic (GPD1, P21695); 1-Acyl-sn-glycerol-3-phosphate acyltransferase epsilon (AGPAT5, Q9NUQ2); Phosphatidate cytidylyltransferase 2 (CDS2, O95674); CDP-diacylglycerol--glycerol-3-phosphate 3-phosphatidyltransferase, mitochondrial (PGS1, Q32NB8); Phosphatidylglycerophosphatase and protein-tyrosine phosphatase 1 (PTPMT1, Q8WUK0); Cardiolipin synthase (CRLS1, Q9UJA2); Glycerol-3-phosphate acyltransferase

## Genes in the diagram
GPAM

## Metabolites
CDP-DG(14:0/16:0); Coenzyme A; Cytidine monophosphate; Cytidine triphosphate; Decanoyl-CoA; Dihydroxyacetone phosphate; Glycerol 3-phosphate; Hydrogen Ion; LysoPA(10:0/0:0); NAD; NADH; PA(10:0/13:0); PG(16:0/16:0); Phosphate; Pyrophosphate; Tridecanoyl-CoA; Water

## References
PMID 16678169, PMID 21173190, PMID 22409430, PMID 16460752, PMID 24549054, PMID 7772607, PMID 14702039, PMID 17974005